De Novo Triacylglycerol Biosynthesis TG(18:1(9Z)/20:4(5Z,8Z,11Z,14Z)/18:1(9Z)) (SMP0155158)

Organism: Bos taurus
Category: Metabolite Pathway / Metabolic
Propagated by homology from SMP0022397

Summary
A triglyceride (TG, triacylglycerol, TAG, or triacylglyceride) is an ester derived from glycerol and three fatty acids. Triglycerides are the main constituents of body fat in humans and other animals, as well as vegetable fat. They are also present in the blood to enable the bidirectional transference of adipose fat and blood glucose from the liver, and are a major component of human skin oils. (Wikipedia) De novo biosynthesis of triglycerides is also known as the phosphatidic acid pathway, and it is mainly associated with the liver and adipose tissue. All membrane-localized enzymes are coloured dark green in the image. First, dihydroxyacetone phosphate (or glycerone phosphate) from glycolysis is used by the cytosolic enzyme glycerol-3-phosphate dehydrogenase [NAD(+)] to synthesize sn-glycerol 3-phosphate. Second, the mitochondrial outer membrane enzyme glycerol-3-phosphate acyltransferase esterifies an acyl-group to the sn-1 position of sn-glycerol 3-phosphate to form 1-acyl-sn-glycerol 3-phosphate (lysophosphatidic acid or LPA). The next three steps are localized to the endoplasmic reticulum membrane. The enzyme 1-acyl-sn-glycerol-3-phosphate acyltransferase converts LPA into phosphatidic acid (1,2-diacyl-sn-glycerol 3-phosphate) by esterifying an acyl-group to the sn-2 position of the glycerol backbone. Next, magnesium-dependent phosphatidate phosphatase catalyzes the conversion of phosphatidic acid into diacylglycerol. Last, the enzyme diacylglycerol O-acyltransferase synthesizes triacylglycerol from diacylglycerol and a fatty acyl-CoA.

Reactions among these elements
1. Dihydroxyacetone phosphate + NADH => Glycerol 3-phosphate + NAD; enzyme: Glycerol-3-phosphate dehydrogenase [NAD(+)], cytoplasmic (GPD1)
2. Oleoyl-CoA + Glycerol 3-phosphate => Coenzyme A + LysoPA(18:1(9Z)/0:0); enzyme: Glycerol-3-phosphate acyltransferase (GNPAT), glycerol-3-phosphate acyltransferase
3. LysoPA(18:1(9Z)/0:0) + Arachidonyl-CoA => Coenzyme A + PA(18:1(9Z)/20:4(5Z,8Z,11Z,14Z)); enzyme: 1-Acyl-sn-glycerol-3-phosphate acyltransferase (AGPAT1)
4. PA(18:1(9Z)/20:4(5Z,8Z,11Z,14Z)) + Water => DG(18:1(9Z)/20:4(5Z,8Z,11Z,14Z)/0:0) + Phosphate; enzyme: Phosphatidate phosphatase
5. DG(18:1(9Z)/20:4(5Z,8Z,11Z,14Z)/0:0) + Oleoyl-CoA => TG(18:1(9Z)/20:4(5Z,8Z,11Z,14Z)/18:1(9Z)) + Coenzyme A; enzyme: Diacylglycerol O-acyltransferase

Proteins
Glycerol-3-phosphate dehydrogenase [NAD(+)], cytoplasmic (GPD1, Q5EA88)

Metabolites
Arachidonyl-CoA; Coenzyme A; DG(18:1(9Z)/20:4(5Z,8Z,11Z,14Z)/0:0); Dihydroxyacetone phosphate; Glycerol 3-phosphate; Hydrogen Ion; LysoPA(18:1(9Z)/0:0); NAD; NADH; Oleoyl-CoA; PA(18:1(9Z)/20:4(5Z,8Z,11Z,14Z)); Phosphate; TG(18:1(9Z)/20:4(5Z,8Z,11Z,14Z)/18:1(9Z)); Water

References
PMID 16305752, PMID 16276094, PMID 11860120, PMID 19393038, PMID 11827942, PMID 12077321